# Cardiolipin Biosynthesis CL(8:0/17:0/a-17:0/20:0) (SMP0224100)

Organism: Homo sapiens
Category: Metabolite Pathway / Metabolic

## Description
Cardiolipin (CL) is an important component of the inner mitochondrial membrane where it constitutes about 20% of the total lipid composition. It is essential for the optimal function of numerous enzymes that are involved in mitochondrial energy metabolism (Wikipedia). Cardiolipin biosynthesis occurs mainly in the mitochondria, but there also exists an alternative synthesis route for CDP-diacylglycerol that takes place in the endoplasmic reticulum. This second route may supplement this pathway. All membrane-localized enzymes are coloured dark green in the image. First, dihydroxyacetone phosphate (or glycerone phosphate) from glycolysis is used by the cytosolic enzyme glycerol-3-phosphate dehydrogenase [NAD(+)] to synthesize sn-glycerol 3-phosphate. Second, the mitochondrial outer membrane enzyme glycerol-3-phosphate acyltransferase esterifies an acyl-group to the sn-1 position of sn-glycerol 3-phosphate to form 1-acyl-sn-glycerol 3-phosphate (lysophosphatidic acid or LPA). Third, the enzyme 1-acyl-sn-glycerol-3-phosphate acyltransferase converts LPA into phosphatidic acid (PA or 1,2-diacyl-sn-glycerol 3-phosphate) by esterifying an acyl-group to the sn-2 position of the glycerol backbone. PA is then transferred to the inner mitochondrial membrane to continue cardiolipin synthesis. Fourth, magnesium-dependent phosphatidate cytidylyltransferase catalyzes the conversion of PA into CDP-diacylglycerol. Fifth, CDP-diacylglycerol--glycerol-3-phosphate 3-phosphatidyltransferase synthesizes phosphatidylglycerophosphate (PGP). Sixth, phosphatidylglycerophosphatase and protein-tyrosine phosphatase dephosphorylates PGP to form phosphatidylglycerol (PG). Last, cardiolipin synthase catalyzes the synthesis of cardiolipin by transferring a phosphatidyl group from a second CDP-diacylglycerol to PG. It requires a divalent metal cation cofactor.

## References
PMID 16678169, PMID 21173190, PMID 22409430, PMID 18238778, PMID 24549054, PMID 7772607, PMID 14702039, PMID 17974005